One subsystem of AGORA2 Staphylococcus aureus M0103, a genome-scale metabolic model of Staphylococcus aureus M0103, version 2.01: 33 reactions and 26 genes.

1. (S)-2-methylbutanoyl-CoA:enzyme N6-(dihydrolipoyl)lysine S-(2-methylbutanoyl)transferase, EC 2.3.1.168
   2-methylbutanoyl-CoA(4-) + dihydrolipoamide ⇌ S-(2-Methylbutanoyl)-dihydrolipoamide + CoA  (cytosol)
   Genes: SWQ_RS14520

2. 3-methylbutanoyl-CoA:enzyme N6-(dihydrolipoyl)lysine, EC 2.3.1.168
   dihydrolipoamide + Isovaleryl-CoA ⇌ S-(2-Methylbutanoyl)-dihydrolipoamide + CoA  (cytosol)
   Genes: SWQ_RS14520

3. LPAMMBT2, EC 1.2.4.4
   2-Methyl-1-hydroxybutyl-TPP + lipoamide ⇌ S-(2-Methylbutanoyl)-dihydrolipoamide + Thiamine diphosphate  (cytosol)
   Genes: SWQ_RS14525 and SWQ_RS14530

4. Branched-chain alpha-keto acid dehydrogenase, E1 component, beta subunit (EC 1.2.4.4)
   3-methyl-2-oxobutanoate + H+ + Thiamine diphosphate → 2-Methyl-1-hydroxypropyl-TPP + CO2  (cytosol)
   Genes: SWQ_RS14525 and SWQ_RS14530

5. LPAMMPT, EC 1.2.4.4
   2-Methyl-1-hydroxypropyl-TPP + lipoamide ⇌ S-(2-Methylpropanoyl)-dihydrolipoamide + Thiamine diphosphate  (cytosol)
   Genes: SWQ_RS14525 and SWQ_RS14530

6. 2-methylpropanoyl-coa[c]:enzyme N6-(dihydrolipoyl)lysine, EC 2.3.1.168
   dihydrolipoamide + isobutyryl-CoA(4-) ⇌ S-(2-Methylpropanoyl)-dihydrolipoamide + CoA  (cytosol)
   Genes: SWQ_RS14520

7. 3 methyl 2 oxopentanoate decarboxylase, EC 1.2.4.4
   3-methyl-2-oxopentanoate + H+ + Thiamine diphosphate → 2-Methyl-1-hydroxybutyl-TPP + CO2  (cytosol)
   Genes: SWQ_RS14530 and SWQ_RS14525

8. 4-methyl-2-oxopentanoate decarboxylase, EC 1.2.4.4
   4-methyl-2-oxopentanoate + H+ + Thiamine diphosphate → 3-Methyl-1-hydroxybutyl-TPP + CO2  (cytosol)
   Genes: SWQ_RS14525 and SWQ_RS14530

9. LPAMMBT, EC 1.2.4.4
   3-Methyl-1-hydroxybutyl-TPP + lipoamide ⇌ S-(3-Methylbutanoyl)-dihydrolipoamide + Thiamine diphosphate  (cytosol)
   Genes: SWQ_RS14525 and SWQ_RS14530

10. (S)-2-Aceto-2-hydroxybutanoate pyruvate-lyase (carboxylating), EC 2.2.1.6
   2-Oxobutanoate + Hydroxy ethyl Thiamin diphosphate ⇌ (S)-2-Aceto-2-hydroxybutanoate + Thiamine diphosphate  (cytosol)
   Genes: 1157011.3.2613_6.peg or 1157011.3.2614_7.peg

11. (S)-2-Aceto-2-hydroxybutanoate isomerase, EC 1.1.1.86, 5.4.99.3
   (S)-2-Aceto-2-hydroxybutanoate ⇌ (R)-3-Hydroxy-3-methyl-2-oxopentanoate  (cytosol)
   Genes: SWQ_RS17295

12. (R)-2,3-Dihydroxy-3-methylpentanoate:NADP+ oxidoreductase, EC 1.1.1.86
   (R)-2,3-Dihydroxy-3-methylpentanoate + NADP+ ⇌ (R)-3-Hydroxy-3-methyl-2-oxopentanoate + H+ + NADPH  (cytosol)
   Genes: SWQ_RS17295

13. ketol-acid reductoisomerase (2-Acetolactate), EC 1.1.1.86
   (S)-2-Aceto-2-hydroxybutanoate + H+ + NADPH ⇌ (R)-2,3-Dihydroxy-3-methylpentanoate + NADP+  (cytosol)
   Genes: 1157011.3.2615.peg

14. Dihydroxy-acid dehydratase (2,3-dihydroxy-3-methylpentanoate), EC 4.2.1.9
   (R)-2,3-Dihydroxy-3-methylpentanoate → 3-methyl-2-oxopentanoate + H2O  (cytosol)
   Genes: 1157011.3.2612.peg

15. Isoleucine Transaminase, EC 2.6.1.42
   2-Oxoglutarate + L-isoleucine ⇌ 3-methyl-2-oxopentanoate + L-glutamate  (cytosol)
   Genes: 1157011.3.1075_18.peg

16. Leucine Transaminase, EC 2.6.1.42, 2.6.1.6, 2.6.1.67
   2-Oxoglutarate + L-leucine ⇌ 4-methyl-2-oxopentanoate + L-glutamate  (cytosol)
   Genes: 1157011.3.1075_18.peg

17. Valine Transaminase, EC 2.6.1.42, 2.6.1.6
   2-Oxoglutarate + L-valine ⇌ 3-methyl-2-oxobutanoate + L-glutamate  (cytosol)
   Genes: 1157011.3.1075_18.peg

18. 3-methyl-2-oxobutanoate synthase, EC 2.3.3.13, 4.1.3.12
   3-Carboxy-3-hydroxy-4-methylpentanoate + CoA + H+ ⇌ 3-methyl-2-oxobutanoate + Acetyl-CoA + H2O  (cytosol)
   Genes: 1157011.3.2616.peg

19. pyruvatethiamin diphosphate acetaldehydetransferase, EC 2.2.1.6
   H+ + Pyruvate + Thiamine diphosphate → CO2 + Hydroxy ethyl Thiamin diphosphate  (cytosol)
   Genes: SWQ_RS07680 or (SWQ_RS17285 and SWQ_RS17290) or SWQ_RS04370 or (SWQ_RS12135 and SWQ_RS12130)

20. 2-Acetolactate pyruvate-lyase (carboxylating), EC 2.2.1.6
   (S)-2-Acetolactate + Thiamine diphosphate ⇌ Hydroxy ethyl Thiamin diphosphate + Pyruvate  (cytosol)
   Genes: 1157011.3.2613_6.peg or 1157011.3.2614_7.peg

21. Lipoamide synthase, EC 1.2.4.1
   S-Acetyldihydrolipoamide + Thiamine diphosphate → Hydroxy ethyl Thiamin diphosphate + lipoamide  (cytosol)
   Genes: SWQ_RS12130 and SWQ_RS12135

22. (S)-2-methylbutanoyl-CoA:oxygen 2,3-oxidoreductase, EC 1.3.8.1
   2 2-methylbutanoyl-CoA(4-) + O2 → 2 2-methylcrotonoyl-CoA(4-) + 2 H2O  (cytosol)
   Genes: SWQ_RS07615 or SWQ_RS04735

23. dihydroxy-acid dehydratase (2,3-dihydroxy-3-methylbutanoate), EC 4.2.1.9
   (R)-2,3-Dihydroxy-3-methylbutanoate → 3-methyl-2-oxobutanoate + H2O  (cytosol)
   Genes: 1157011.3.2612.peg

24. 3 hydroxyisobutyrate dehydrogenase, EC 1.1.1.31
   3-hydroxy-2-methylpropanoate + NAD+ → 2-methyl-3-oxopropanoate + H+ + NADH  (cytosol)
   Genes: SWQ_RS07895 or SWQ_RS05040

25. (2R,3S)-3-methylmalate:NAD+ oxidoreductase
   D-erythro-3-Methylmalate + NAD+ → 2-Oxobutanoate + CO2 + NADH  (cytosol)
   Genes: 1157011.3.2617.peg

26. 3-isopropylmalate dehydrogenase (EC 1.1.1.85)
   3-Carboxy-2-hydroxy-4-methylpentanoate + NAD+ ⇌ 3-Carboxy-4-methyl-2-oxopentanoate + H+ + NADH  (cytosol)
   Genes: 1157011.3.2617.peg

27. 2-Oxo-4-methyl-3-carboxypentanoate decarboxylation, EC 1.1.1.85
   3-Carboxy-4-methyl-2-oxopentanoate + H+ → 4-methyl-2-oxopentanoate + CO2  (cytosol)

28. 3-isopropylmalate dehydratase, EC 4.2.1.33
   3-Carboxy-2-hydroxy-4-methylpentanoate ⇌ 2-Isopropylmaleate + H2O  (cytosol)
   Genes: 1157011.3.2618_15.peg or 1157011.3.2619_16.peg

29. 2-isopropylmalate hydratase, EC 4.2.1.33
   2-Isopropylmaleate + H2O ⇌ 3-Carboxy-3-hydroxy-4-methylpentanoate  (cytosol)
   Genes: 1157011.3.2618_15.peg or 1157011.3.2619_16.peg

30. ketol-acid reductoisomerase (2,3-dihydroxy-3-methylbutanoate), EC 1.1.1.86
   (R)-2,3-Dihydroxy-3-methylbutanoate + NADP+ ⇌ (S)-2-Acetolactate + H+ + NADPH  (cytosol)
   Genes: 1157011.3.2615.peg

31. (S)-2-Acetolactate isomerase, EC 5.4.99.3, 1.1.1.86
   (S)-2-Acetolactate ⇌ 2-Oxo-3-hydroxyisovalerate  (cytosol)
   Genes: 1157011.3.2615.peg

32. ketol-acid reductoisomerase (2,3-dihydroxy-3-methylbutanoate), EC 1.1.1.86
   (R)-2,3-Dihydroxy-3-methylbutanoate + NADP+ ⇌ 2-Oxo-3-hydroxyisovalerate + H+ + NADPH  (cytosol)
   Genes: 1157011.3.2615.peg

33. 2-Methylacetyl-CoA thiolase, EC 2.3.1.16
   2-methylacetoacetyl-CoA(4-) + CoA → Acetyl-CoA + Propanoyl-CoA  (cytosol)
   Genes: SWQ_RS09690 or SWQ_RS08485 or SWQ_RS07890

Genes: SWQ_RS17295, SWQ_RS14520, SWQ_RS14525, SWQ_RS14530, 1157011.3.2616.peg, 1157011.3.2613_6.peg, 1157011.3.2614_7.peg, SWQ_RS07680, SWQ_RS17285, SWQ_RS17290, SWQ_RS04370, SWQ_RS12135, SWQ_RS12130, SWQ_RS07615, SWQ_RS04735, 1157011.3.2615.peg, 1157011.3.2612.peg, SWQ_RS07895, SWQ_RS05040, 1157011.3.1075_18.peg, 1157011.3.2617.peg, 1157011.3.2618_15.peg, 1157011.3.2619_16.peg, SWQ_RS09690, SWQ_RS08485, SWQ_RS07890

Subsystem: Valine, leucine, and isoleucine metabolism